output (mishakula-group/BioEMMA_article): NAD de novo biosynthesis IV (anaerobic)
Organism: an organism or community that the file does not name
5 reactions and 5 genes.

1. ATP:nicotinamide-nucleotide adenylyltransferase (rxn00105_c0), EC 2.7.7.1
   ATP + Nicotinamide ribonucleotide <-> PPi + NAD  (cytosol)
   Genes: BJKHBEAE_02297 or BJKHBEAE_03140
   KEGG R00137; MetaNetX MNXR95841

2. glycerone phosphate:iminosuccinate alkyltransferase (cyclizing) (rxn02988_c0), EC 2.5.1.72
   Iminoaspartate + Glycerone-phosphate -> 2 H2O + Phosphate + Quinolinate  (cytosol)
   Genes: BJKHBEAE_00653
   KEGG R04292; MetaNetX MNXR103400

3. Nicotinate-nucleotide:pyrophosphate phosphoribosyltransferase (carboxylating) (rxn02402_c0), EC 2.4.2.19
   H+ + PRPP + Quinolinate -> PPi + CO2 + Nicotinate ribonucleotide  (cytosol)
   Genes: BJKHBEAE_01600
   KEGG R03348; MetaNetX MNXR101980

4. ATP:nicotinamide-nucleotide adenylyltransferase (rxn02155_c0), EC 2.7.7.1
   ATP + Nicotinate ribonucleotide <-> PPi + Deamido-NAD  (cytosol)
   Genes: BJKHBEAE_02297 or BJKHBEAE_03140
   KEGG R03005; MetaNetX MNXR101978

5. deamido-NAD+:ammonia ligase (AMP-forming) (rxn00138_c0), EC 6.3.1.5
   NH3 + ATP + Deamido-NAD -> PPi + 2 H+ + NAD + AMP  (cytosol)
   Genes: BJKHBEAE_00248
   KEGG R00189; MetaNetX MNXR101897

Genes: BJKHBEAE_02297, BJKHBEAE_03140, BJKHBEAE_00248, BJKHBEAE_01600, BJKHBEAE_00653